One subsystem of blankName (bioengtaltech/eciYali5-GEM), a genome-scale metabolic model of Yarrowia lipolytica CLIB122: 40 reactions.

1. ADP transport
   ADP [cytoplasm] -> ADP [endoplasmic reticulum]

2. ADP transport (reversible)
   ADP [endoplasmic reticulum] -> ADP [cytoplasm]

3. ATP transport
   ATP [cytoplasm] -> ATP [endoplasmic reticulum]

4. ATP transport (reversible)
   ATP [endoplasmic reticulum] -> ATP [cytoplasm]

5. CO2 transport
   CO2 [cytoplasm] -> CO2 [endoplasmic reticulum]

6. CO2 transport (reversible)
   CO2 [endoplasmic reticulum] -> CO2 [cytoplasm]

7. coenzyme A transport
   CoA [cytoplasm] -> CoA [endoplasmic reticulum]

8. coenzyme A transport (reversible)
   CoA [endoplasmic reticulum] -> CoA [cytoplasm]

9. NADPH transport
   NADPH [cytoplasm] -> NADPH [endoplasmic reticulum]

10. NADPH transport (reversible)
   NADPH [endoplasmic reticulum] -> NADPH [cytoplasm]

11. O2 transport
   oxygen [cytoplasm] -> oxygen [endoplasmic reticulum]

12. O2 transport (reversible)
   oxygen [endoplasmic reticulum] -> oxygen [cytoplasm]

13. water diffusion
   H2O [cytoplasm] -> H2O [endoplasmic reticulum]

14. water diffusion (reversible)
   H2O [endoplasmic reticulum] -> H2O [cytoplasm]

15. 1D-myo-inositol 1-phosphate transport
   1D-myo-inositol 1-phosphate [endoplasmic reticulum] -> 1D-myo-inositol 1-phosphate [cytoplasm]

16. 1D-myo-inositol 1-phosphate transport (reversible)
   1D-myo-inositol 1-phosphate [cytoplasm] -> 1D-myo-inositol 1-phosphate [endoplasmic reticulum]

17. dolichol phosphate transport
   dolichyl phosphate_C20H37O4P(C5H8)n [cytoplasm] -> dolichyl phosphate_C20H37O4P(C5H8)n [endoplasmic reticulum]

18. dolichol phosphate transport (reversible)
   dolichyl phosphate_C20H37O4P(C5H8)n [endoplasmic reticulum] -> dolichyl phosphate_C20H37O4P(C5H8)n [cytoplasm]

19. ergosta-5,6,22,24,(28)-tetraen-3beta-ol transport
   ergosta-5,7,22,24(28)-tetraen-3beta-ol [cytoplasm] -> ergosta-5,7,22,24(28)-tetraen-3beta-ol [endoplasmic reticulum]

20. ergosta-5,6,22,24,(28)-tetraen-3beta-ol transport (reversible)
   ergosta-5,7,22,24(28)-tetraen-3beta-ol [endoplasmic reticulum] -> ergosta-5,7,22,24(28)-tetraen-3beta-ol [cytoplasm]

21. ergosterol transport
   ergosterol [endoplasmic reticulum] -> ergosterol [cytoplasm]

22. ergosterol transport (reversible)
   ergosterol [cytoplasm] -> ergosterol [endoplasmic reticulum]

23. H+ diffusion
   H+_p+1 [cytoplasm] -> H+_p+1 [endoplasmic reticulum]

24. H+ diffusion (reversible)
   H+_p+1 [endoplasmic reticulum] -> H+_p+1 [cytoplasm]

25. hexacosanoyl-CoA transport
   hexacosanoyl-CoA [cytoplasm] -> hexacosanoyl-CoA [endoplasmic reticulum]

26. hexacosanoyl-CoA transport (reversible)
   hexacosanoyl-CoA [endoplasmic reticulum] -> hexacosanoyl-CoA [cytoplasm]

27. L-serine transport
   L-serine [cytoplasm] -> L-serine [endoplasmic reticulum]

28. L-serine transport (reversible)
   L-serine [endoplasmic reticulum] -> L-serine [cytoplasm]

29. mannan transport
   mannan [cytoplasm] -> mannan [endoplasmic reticulum]

30. mannan transport (reversible)
   mannan [endoplasmic reticulum] -> mannan [cytoplasm]

31. NADP(+) transport
   NADP(+) [cytoplasm] -> NADP(+) [endoplasmic reticulum]

32. NADP(+) transport (reversible)
   NADP(+) [endoplasmic reticulum] -> NADP(+) [cytoplasm]

33. palmitoyl-CoA transport
   palmitoyl-CoA [cytoplasm] -> palmitoyl-CoA [endoplasmic reticulum]

34. palmitoyl-CoA transport (reversible)
   palmitoyl-CoA [endoplasmic reticulum] -> palmitoyl-CoA [cytoplasm]

35. squalene transport
   squalene [cytoplasm] -> squalene [endoplasmic reticulum]

36. squalene transport (reversible)
   squalene [endoplasmic reticulum] -> squalene [cytoplasm]

37. squalene-2,3-epoxide transport
   (S)-2,3-epoxysqualene [endoplasmic reticulum] -> (S)-2,3-epoxysqualene [cytoplasm]

38. squalene-2,3-epoxide transport (reversible)
   (S)-2,3-epoxysqualene [cytoplasm] -> (S)-2,3-epoxysqualene [endoplasmic reticulum]

39. tetracosanoyl-CoA transport
   tetracosanoyl-CoA [cytoplasm] -> tetracosanoyl-CoA [endoplasmic reticulum]

40. tetracosanoyl-CoA transport (reversible)
   tetracosanoyl-CoA [endoplasmic reticulum] -> tetracosanoyl-CoA [cytoplasm]

Subsystem: Transport, ER